AGORA2 Escherichia coli P0301867 2: CoA synthesis
Organism: Escherichia coli P0301867 2
12 reactions and 10 genes.

reaction | equation | compartment | EC | gene rule | PMID
MOHMT: 3-methyl-2-oxobutanoate hydroxymethyltransferase | 3-methyl-2-oxobutanoate + H2O + 5,10-Methylenetetrahydrofolate => 2-Dehydropantoate + 5,6,7,8-Tetrahydrofolate | cytosol | 2.1.2.11 | 1125641.3.195.peg | -
DPR: 2-dehydropantoate 2-reductase | 2-Dehydropantoate + H+ + NADPH => NADP+ + (R)-Pantoate | cytosol | 1.1.1.169 | 1125641.3.524.peg | -
PANTS: pantothenate synthase | beta-alanine + ATP + (R)-Pantoate => AMP + H+ + (R)-Pantothenate + Diphosphate | cytosol | 6.3.2.1 | 1125641.3.194.peg | -
PNTK: Pantothenate Kinase | ATP + (R)-Pantothenate => D-4-Phosphopantothenate + ADP + H+ | cytosol | 2.7.1.33 | 1125641.3.270_7.peg | -
PPNCL3: Phosphopantothenate-Cysteine Ligase | D-4-Phosphopantothenate + ATP + L-cysteine => N-((R)-4-Phosphopantothenoyl)-L-cysteine + AMP + H+ + Diphosphate | cytosol | 6.3.2.-, 6.3.2.5 | ECP03018672_RS20655 | -
PPCDC: Phosphopantothenoylcysteine Decarboxylase | N-((R)-4-Phosphopantothenoyl)-L-cysteine + H+ => CO2 + Pantetheine 4-phosphate | cytosol | 4.1.1.36 | 1125641.3.4083.peg | -
PTPAT: Phosphopantetheine Adenylyltransferase (Ec 2.7.7.3) | ATP + H+ + Pantetheine 4-phosphate => Dephospho-CoA + Diphosphate | cytosol | - | 1125641.3.4078_15.peg | -
DPCOAK: Dephospho Coenzyme A Kinase | ATP + Dephospho-CoA => ADP + CoA + H+ | cytosol | 2.7.1.24 | 1125641.3.163_12.peg | -
r0578: ATP:Pantothenate 4-Phosphotransferase | ATP + pantetheine <=> ADP + H+ + Pantetheine 4-phosphate | cytosol | 2.7.1.33 | 1125641.3.270_7.peg | -
r0671: (R)-4-Phosphopantothenate:L-Cysteine Ligase Ec:6.3.2.5 | D-4-Phosphopantothenate + CTP + L-cysteine => N-((R)-4-Phosphopantothenoyl)-L-cysteine + CMP + H+ + Diphosphate | cytosol | 6.3.2.5 | 1125641.3.4083.peg | -
ACPS1: acyl-carrier protein synthase | apoprotein + CoA => acyl carrier protein + H+ + adenosine 3,5-bismonophosphate(4-) | cytosol | 2.7.8.7 | ECP03018672_RS14265 | -
ACPpds: [acyl-carrier-protein] phosphodiesterase | acyl carrier protein + H2O => apoprotein + H+ + Pantetheine 4-phosphate | cytosol | 3.1.4.14 | ECP03018672_RS02570 | -

Genes: ECP03018672_RS14265, ECP03018672_RS02570, 1125641.3.163_12.peg, 1125641.3.524.peg, 1125641.3.195.peg, 1125641.3.194.peg, 1125641.3.270_7.peg, 1125641.3.4083.peg, ECP03018672_RS20655, 1125641.3.4078_15.peg